Others in Lactobacillus paracasei subsp paracasei Lpp122
Subsystem of AGORA2 Lactobacillus paracasei subsp paracasei Lpp122, a genome-scale metabolic model of Lactobacillus paracasei subsp paracasei Lpp122, version 2.01. It holds 3 reactions and 5 genes.
Reactions are grouped by the subsystem they have in other AGORA2 strains.

1. Trimetaphosphate hydrolase
   H2O + Trimetaphosphate ⇌ H+ + triphosphate(5-)  (cytoplasm)
   Genes: WP_003567256.1

2. triphosphoribosyl-dephospho-CoA synthase
   ATP + Dephospho-CoA + H+ ⇌ Adenine + 2-(5-triphosphoribosyl)-3-dephospho-CoA  (cytoplasm)
   Genes: LPP122_RS11945 or LPP122_RS05440 or WP_003564957.1

3. Peptide-methionine thioredoxin-disulfide S-oxidoreductase
   H2O + Peptide-L-methionine + Oxidized thioredoxin ⇌ Peptide-L-methionine (R)-S-oxide + Reduced thioredoxin  (cytoplasm)
   Genes: LPP122_RS02520

Genes: WP_003567256.1, LPP122_RS11945, LPP122_RS05440, WP_003564957.1, LPP122_RS02520